gamma-resorcylate degradation I in an organism or community that the file does not name
Subsystem of GCA_030284685.1 (dienerlab/2026_strain_course), a genome-scale metabolic model of an organism or community that the file does not name. It holds 3 reactions and 1 gene.

reaction | equation | compartment | EC | gene rule | PMID
3-oxoadipate:NAD+ oxidoreductase | H+ + NADH + Maleylacetate => NAD + 3-Oxoadipate | cytosol | 1.3.1.32 | JASUZV010000005_1_59 | -
3-oxoadipate:NADP+ oxidoreductase | H+ + NADPH + Maleylacetate => NADP + 3-Oxoadipate | cytosol | 1.3.1.32 | JASUZV010000005_1_59 | -
maleylacetate reductase | H+ + NADH + 5-Methylmaleylacetate => NAD + 2-Methyl-3-oxoadipate | cytosol | 1.3.1.32 | JASUZV010000005_1_59 | -